SRR9220757.asm1 (Gibbons-Lab/2021_microbiome_course_data): Folate Metabolism
Organism: an organism or community that the file does not name
11 reactions and 10 genes.
The model file names no subsystems; reactions are grouped by the subsystem or pathway that their identifiers have in BiGG, VMH, KEGG or MetaCyc, so a group may be only a fragment of its pathway.

1. Alkaline phosphatase  Dihydroneopterin (AKP1), EC 3.1.3.1
   2-Amino-4-hydroxy-6-(erythro-1,2,3-trihydroxypropyl)dihydropteridine triphosphate + 3 H2O -> Dihydroneopterin + 2 H+ + 3 Phosphate  (cytosol)
   Genes: k141_28_64

2. Folate reductase (FOLR2), EC 1.5.1.3
   Folate + NADPH + H+ -> 7,8-Dihydrofolate + NADP+  (cytosol)
   Genes: k141_15_24 or k141_55_92

3. Formate-tetrahydrofolate ligase (FTHFLi), EC 6.3.4.3
   ATP + Formate + 5,6,7,8-Tetrahydrofolate -> 10-Formyltetrahydrofolate + ADP + Phosphate  (cytosol)
   Genes: k141_18_76 or k141_34_37

4. Methenyltetrahydrofolate cyclohydrolase (MTHFC), EC 1.5.1.15, 3.5.4.9
   H2O + 5,10-Methenyltetrahydrofolate <-> 10-Formyltetrahydrofolate + H+  (cytosol)
   Genes: k141_18_76 or k141_34_37

5. Glycolaldehyde dehydrogenase (GCALDD), EC 1.2.1.21
   Glycolaldehyde + H2O + NAD+ -> Glycolate + 2 H+ + NADH  (cytosol)
   Genes: k141_39_96

6. Glycine Cleavage System (GLYCL), EC 1.4.4.2, 1.8.1.4, 2.1.2.10
   Glycine + NAD+ + 5,6,7,8-Tetrahydrofolate -> CO2 + 5,10-Methylenetetrahydrofolate + NADH + Ammonium  (cytosol)
   Genes: k141_62_50

7. Methylenetetrahydrofolate dehydrogenase (NADP) (MTHFD), EC 1.5.1.5
   5,10-Methylenetetrahydrofolate + NADP+ <-> 5,10-Methenyltetrahydrofolate + NADPH  (cytosol)
   Genes: k141_18_76 or k141_34_37

8. Methenyltetrahydrofolate cyclohydrolase (MTHFC_1), EC 1.5.1.15, 3.5.4.9
   H2O + 5,10-Methenyltetrahydrofolate -> 10-Formyltetrahydrofolate + H+  (cytosol)
   Genes: k141_34_37

9. Tetrahydrofolate aminomethyltransferase (THFAT), EC 2.1.2.10
   H2O + 5,10-Methenyltetrahydrofolate -> 5-Formyltetrahydrofolate + H+  (cytosol)
   Genes: k141_58_157

10. 5 formethyltetrahydrofolate cyclo ligase (FTHFCL), EC 6.3.3.2
   5-Formyltetrahydrofolate + ATP -> ADP + 5,10-Methenyltetrahydrofolate + Phosphate  (cytosol)
   Genes: k141_55_87

11. Methylenetetrahydrofolate dehydrogenase  NAD (MTHFD2i), EC 1.5.1.15
   5,10-Methylenetetrahydrofolate + NAD+ -> 5,10-Methenyltetrahydrofolate + NADH  (cytosol)
   Genes: k141_18_38 or k141_34_37

Genes: k141_28_64, k141_15_24, k141_55_92, k141_55_87, k141_18_76, k141_34_37, k141_39_96, k141_62_50, k141_18_38, k141_58_157